AGORA2 Parabacteroides distasonis ATCC 8503: NAD metabolism
Organism: Parabacteroides distasonis ATCC 8503
15 reactions and 15 genes.
Reactions are grouped by the subsystem they have in other AGORA2 strains.

reaction | equation | compartment | EC | gene rule | PMID
ASPO1: L-aspartate oxidase | L-aspartate + H2O + O2 -> Hydrogen peroxide + Ammonium + Oxaloacetate | cytoplasm | 1.4.3.16 | 435591.18.peg.3072 | -
ASPO6: L-aspartate oxidase | L-aspartate + O2 -> Hydrogen peroxide + H+ + Iminoaspartate | cytoplasm | 1.4.3.16 | 435591.13.2994.peg | -
QULNS: quinolinate synthase | Dihydroxyacetone phosphate + Iminoaspartate -> 2 H2O + phosphate + quinolinate(2-) | cytoplasm | 4.1.99.- | 435591.13.2974.peg | -
NNDPR: Nicotinate-Nucleotide Diphosphorylase (Carboxylating) | 2 H+ + 5-Phospho-alpha-D-ribose 1-diphosphate + quinolinate(2-) -> CO2 + Nicotinate D-ribonucleotide + Diphosphate | cytoplasm | 2.4.2.19 | 435591.13.2070.peg | -
NNATr: Nicotinate-Nucleotide Adenylyltransferase | ATP + H+ + Nicotinate D-ribonucleotide -> Deamino-NAD+ + Diphosphate | cytoplasm | 2.7.7.1, 2.7.7.18 | 435591.13.147.peg | -
NADS1: NAD synthase (nh3) | ATP + Deamino-NAD+ + Ammonium -> AMP + H+ + NAD+ + Diphosphate | cytoplasm | 6.3.1.5, 6.3.5.1 | 435591.13.313.peg | -
NADS2: NAD Synthase (Glutamine-Hydrolysing) | ATP + Deamino-NAD+ + L-glutamine + H2O -> AMP + L-glutamate + H+ + NAD+ + Diphosphate | cytoplasm | 6.3.5.1 | 435591.18.peg.3374 or 435591.18.peg.318 | -
NNDMBRT: Nicotinate-nucleotide dimethylbenzimidazole phosphoribosyltransferase | 5,6-Dimethylbenzimidazole + Nicotinate D-ribonucleotide -> N1-(5-Phospho-alpha-D-ribosyl)-5,6-dimethylbenzimidazole + H+ + Nicotinate | cytoplasm | 2.4.2.21 | 435591.18.peg.4031 | -
NP1_r: nucleotide phosphatase | H+ + Nicotinate + alpha-D-Ribose 1-phosphate <-> Nicotinate D-ribonucleoside + phosphate | cytoplasm | 2.4.2.1 | 435591.18.peg.1117 or 435591.18.peg.2150 | -
NICRNS: Nicotinate D-Ribonucleoside Kinase | ATP + Nicotinate D-ribonucleoside -> ADP + H+ + Nicotinate D-ribonucleotide | cytoplasm | 2.7.1.173 | - | -
NT5C: Nicotinate D-Ribonucleotide Phosphohydrolase | H2O + Nicotinate D-ribonucleotide -> Nicotinate D-ribonucleoside + phosphate | cytoplasm | 3.1.3.-, 3.1.3.5 | 435591.18.peg.1470 or 435591.18.peg.1831 | -
ASPO7: L-aspartate oxidase | L-aspartate + FMN -> Reduced FMN + H+ + Iminoaspartate | cytoplasm | 1.4.3.16 | 435591.18.peg.2864 | -
NADK: NAD Kinase | ATP + NAD+ -> ADP + H+ + NADP+ | cytoplasm | 2.7.1.23 | 435591.18.peg.1576 | -
NADK2: NAD kinase (dTTP) | dTTP + NAD+ -> dTDP + H+ + NADP+ | cytoplasm | 2.7.1.23 | 435591.18.peg.1576 | -
PNP: Purine-Nucleoside Phosphorylase | phosphate + N-Ribosylnicotinamide <-> H+ + Nicotinamide + alpha-D-Ribose 1-phosphate | cytoplasm | 2.4.2.-, 2.4.2.1 | 435591.18.peg.1117 or 435591.18.peg.2150 | -

Genes: 435591.18.peg.3072, 435591.13.2994.peg, 435591.18.peg.2864, 435591.18.peg.1576, 435591.13.313.peg, 435591.18.peg.3374, 435591.18.peg.318, 435591.13.147.peg, 435591.18.peg.4031, 435591.13.2070.peg, 435591.18.peg.1117, 435591.18.peg.2150, 435591.18.peg.1470, 435591.18.peg.1831, 435591.13.2974.peg